Thiamine metabolism in an organism or community that the file does not name
Subsystem of 1496.2357.PATRIC.KEGGprot.bhi (csbl/cdifficile_diet_interactions), a genome-scale metabolic model of an organism or community that the file does not name. It holds 9 reactions and 16 genes.
The model file names no subsystems; reactions are grouped by the subsystem or pathway that their identifiers have in BiGG, VMH, KEGG or MetaCyc, so a group may be only a fragment of its pathway.
Gene identifiers with a prefix, such as cdf:CD630_15990, appear to be sequence matches in KEGG and can belong to other species.

reaction | equation | compartment | EC | gene rule | PMID
Hydroxymethylpyrimidine Kinase (Phosphorylating) | Toxopyrimidine + ATP <=> ADP + H+ + 4-Amino-5-phosphomethyl-2-methylpyrimidine | cytosol | 2.7.1.49 | cdf:CD630_15990 | -
Hydroxymethylpyrimidine Phosphokinase | 4-Amino-5-phosphomethyl-2-methylpyrimidine + ATP <=> ADP + 4-Amino-2-methyl-5-diphosphomethylpyrimidine | cytosol | 2.7.4.7 | cdf:CD630_15990 | -
Tmp-Ppase | 4-Methyl-5--2-phosphoethyl-thiazole + 4-Amino-2-methyl-5-diphosphomethylpyrimidine + H+ <=> Thiamine phosphate + PPi | cytosol | 2.5.1.3 | pbj:VN24_01925 or cdf:CD630_16010 or cdf:CD630_17060 | -
Rxnqt-4191.D | H2O + Thiamine phosphate => Thiamin + Phosphate + H+ | cytosol | 3.1.3.-, 3.1.3.100, 3.1.3.2 | pdc:CDIF630_03668 or cdf:CD630_25760 or llm:llmg_1854 or psuu:Psuf_007680 or ddh:Desde_2778 | -
Thiamine Pyrophosphokinase | ATP + Thiamin <=> AMP + TPP + H+ | cytosol | 2.7.6.2 | cdf:CD630_25740 or jpo:G7058_02120 | -
Thiamin Diphosphate Phosphohydrolase | TPP + H2O <=> Phosphate + H+ + Thiamine phosphate | cytosol | 3.6.1.15 | pdc:CDIF630_03668 or cdf:CD630_25760 or psuu:Psuf_007680 or ddh:Desde_2778 | -
2-(2-carboxy-4-methylthiazol-5-yl)ethyl phosphate isomerase | (2R,5Z)-4-methyl-5-[2-(phosphonatooxy)ethylidene]-2,5-dihydro-1,3-thiazole-2-carboxylate => 2-(2-Carboxy-4-methylthiazol-5-yl)ethyl phosphate | cytosol | 5.3.99.10 | bthi:BTK_04255 | -
Hydroxyethylthiazole Kinase | 4-Methyl-5--2-hydroxyethyl-thiazole + ATP <=> ADP + H+ + 4-Methyl-5--2-phosphoethyl-thiazole | cytosol | 2.7.1.50 | bmet:BMMGA3_07545 or cdf:CD630_16000 or beo:BEH_07000 | -
1-Deoxy-D-Xylulose-5-Phosphate Synthase | Pyruvate + H+ + Glyceraldehyde3-phosphate => CO2 + 1-deoxy-D-xylulose5-phosphate | cytosol | 2.2.1.7 | cdf:CD630_12070 | -

Genes: pbj:VN24_01925, cdf:CD630_16010, cdf:CD630_17060, pdc:CDIF630_03668, cdf:CD630_25760, llm:llmg_1854, psuu:Psuf_007680, ddh:Desde_2778, cdf:CD630_15990, cdf:CD630_25740, jpo:G7058_02120, bthi:BTK_04255, bmet:BMMGA3_07545, cdf:CD630_16000, beo:BEH_07000, cdf:CD630_12070